Aminosugar metabolism in Streptococcus mutans NMT4863
Subsystem of AGORA2 Streptococcus mutans NMT4863, a genome-scale metabolic model of Streptococcus mutans NMT4863, version 2.01. It holds 14 reactions and 14 genes.

reaction | equation | compartment | EC | gene rule | PMID
N-Acetylglucosamine Kinase | N-acetyl-D-glucosamine + ATP -> N-acetyl-D-glucosamine 6-phosphate(2-) + ADP + H+ | cytosol | 2.7.1.59 | - | -
Phosphoacetylglucosamine Mutase | N-acetyl-D-glucosamine 6-phosphate(2-) <-> N-Acetyl-D-glucosamine 1-phosphate | cytosol | 5.4.2.3 | SMU57_RS03375 or WP_002282184.1 | -
UDP-N-Acetylglucosamine Diphosphorylase | N-Acetyl-D-glucosamine 1-phosphate + H+ + UTP -> Diphosphate + UDP-N-acetyl-alpha-D-glucosamine(2-) | cytosol | 2.7.7.23 | 857137.3.1098_5_4.peg | -
UDP-N-acetylglucosamine 2-epimerase | UDP-N-acetyl-alpha-D-glucosamine(2-) <-> UDP-N-acetyl-D-mannosamine | cytosol | 5.1.3.14 | SMU57_RS07890 or WP_002267736.1 | -
beta-1,4-N-acetylmannosaminyltransferase | UDP-N-acetyl-D-mannosamine + Undecaprenyl diphospho N-acetyl-glucosamine <-> N-Acetyl-beta-D-mannosaminyl-1,4-N-acetyl-D- glucosaminyldiphosphoundecaprenol + H+ + UDP | cytosol | 2.4.1.187 | - | -
UDP-N-acetyl-D-glucosamine 2-epimerase (Hydrolysis) | H2O + UDP-N-acetyl-alpha-D-glucosamine(2-) <-> N-acetyl-D-mannosamine + H+ + UDP | cytosol | 3.2.1.183, 5.1.3.14, 5.1.3.7 | WP_002267736.1 or SMU57_RS07890 | -
N-acetylneuraminate synthase | N-acetyl-D-mannosamine + H2O + Phosphoenolpyruvate -> N-acetylneuraminate + phosphate | cytosol | 2.5.1.56, 4.1.3.19 | WP_002282364.1 | -
UDP-N-Acetylglucosamine 4-Epimerase | UDP-N-acetyl-alpha-D-glucosamine(2-) <-> UDP-N-acetyl-D-galactosamine(2-) | cytosol | 5.1.3.7 | SMU57_RS06285 | -
UDP-N-acetylglucosamine 1-carboxyvinyltransferase (EC 2.5.1.7) | Phosphoenolpyruvate + UDP-N-acetyl-alpha-D-glucosamine(2-) <-> phosphate + UDP-N-acetyl-3-O-(1-carboxyvinyl)-D-glucosamine | cytosol | 2.5.1.7 | murA or murA or SMU57_RS01005 or SMU57_RS08270 | -
N-Acetylglucosamine-6-Phosphate Deacetylase | N-acetyl-D-glucosamine 6-phosphate(2-) + H2O -> Acetate + D-Glucosamine 6-phosphate | cytosol | 3.5.1.25 | WP_032527809.1 or SMU57_RS03950 | -
Glucosamine-6-Phosphate Deaminase | D-Glucosamine 6-phosphate + H2O -> D-Fructose 6-phosphate + Ammonium | cytosol | 3.5.99.6 | SMU57_RS01310 | -
Glutamine-Fructose-6-Phosphate Transaminase | D-Fructose 6-phosphate + L-glutamine -> D-Glucosamine 6-phosphate + L-glutamate | cytosol | 2.6.1.16 | 857137.3.27.peg | -
N-Acetylneuraminate 9-Phosphate Pyruvate-Lyase (Pyruvate-Phosphorylating) | N-acetyl-D-mannosamine 6-phosphate(2-) + H2O + Phosphoenolpyruvate -> N-Acetylneuraminate 9-phosphate + phosphate | cytosol | 2.5.1.57 | WP_002282364.1 | -
UDPglucosamine 4-epimerase | UDP-glucosamine <-> UDP-galactosamine | cytosol | - | SMU57_RS06285 | -

Genes: SMU57_RS03375, WP_002282184.1, WP_002282364.1, WP_032527809.1, SMU57_RS03950, SMU57_RS06285, SMU57_RS01310, 857137.3.27.peg, SMU57_RS07890, WP_002267736.1, murA, SMU57_RS01005, SMU57_RS08270, 857137.3.1098_5_4.peg